One subsystem of 1496.5991.PATRIC.KEGGprot.bhi (csbl/cdifficile_diet_interactions), a genome-scale metabolic model of an organism or community that the file does not name: 13 reactions and 7 genes.
The model file names no subsystems; reactions are grouped by the subsystem or pathway that their identifiers have in BiGG, VMH, KEGG or MetaCyc, so a group may be only a fragment of its pathway.
Gene identifiers with a prefix, such as cdf:CD630_20140, appear to be sequence matches in KEGG and can belong to other species.

- 2,3-Dihydroxy-3-methylvalerate → 3MOP + H2O in the cytosol. Dihydroxy-Acid Dehydratase (EC 4.2.1.9), encoded by cdf:CD630_20140.
- D-Citramalate ⇌ H2O + Citraconate in the cytosol. (R)-2-Methylmalate Hydro-Lyase (EC 4.2.1.35), encoded by cdf:CD630_09900 or cdf:CD630_09910.
- Citraconate + H2O ⇌ D-erythro-3-Methylmalate in the cytosol. 2-methylmaleate hydratase, encoded by cdf:CD630_09900 or cdf:CD630_09910.
- NAD + D-erythro-3-Methylmalate → NADH + CO2 + 2-Oxobutyrate in the cytosol. (2R,3S)-3-methylmalate:NAD+ oxidoreductase (EC 1.1.1.85), encoded by cdf:CD630_09920.
- Pyruvate + H+ + 2-Oxobutyrate ⇌ CO2 + 2-Aceto-2-hydroxybutanoate in the cytosol. Acetolactate Synthase (EC 2.2.1.6), encoded by cdf:CD630_15660.
- 2-Aceto-2-hydroxybutanoate ⇌ (R)-3-Hydroxy-3-methyl-2-oxopentanoate in the cytosol. (S)-2-Aceto-2-hydroxybutanoate:NADP+ oxidoreductase (isomerizing) (EC 1.1.1.86, 5.4.99.3), encoded by cdc:CD196_1436.
- NADP + 2,3-Dihydroxy-3-methylvalerate ⇌ NADPH + H+ + (R)-3-Hydroxy-3-methyl-2-oxopentanoate in the cytosol. (R)-2,3-Dihydroxy-3-methylpentanoate:NADP+ oxidoreductase (EC 1.1.1.86), encoded by cdc:CD196_1436.
- 3-Isopropylmalate ⇌ H2O + 2-Isopropylmaleate in the cytosol. Isopropylmalate Isomerase (EC 4.2.1.33), encoded by cdf:CD630_09900 or cdf:CD630_09910.
- 2-Isopropylmalate ⇌ 2-Isopropylmaleate + H2O in the cytosol. Isopropylmalate Isomerase (EC 4.2.1.33), encoded by cdf:CD630_09900 or cdf:CD630_09910.
- H2O + Acetyl-CoA + 3-Methyl-2-oxobutanoate → CoA + H+ + 2-Isopropylmalate in the cytosol. 2-Isopropylmalate Synthase (EC 2.3.3.13, 4.1.3.12), encoded by cdf:CD630_09890.
- (2S)-2-hydroxy-2-methyl-3-oxobutanoate ⇌ 2-Oxo-3-hydroxyisovalerate in the cytosol. (S)-2-Acetolactate methylmutase (EC 1.1.1.86, 5.4.99.3), encoded by cdc:CD196_1436.
- NADP + 2,3-Dihydroxy-isovalerate ⇌ NADPH + H+ + 2-Oxo-3-hydroxyisovalerate in the cytosol. (R)-2,3-Dihydroxy-3-methylbutanoate:NADP+ oxidoreductase (EC 1.1.1.86), encoded by cdc:CD196_1436.
- NAD + 3-Isopropylmalate ⇌ 2-isopropyl-3-oxosuccinate + NADH + H+ in the cytosol. (2R,3S)-3-isopropylmalate:NAD+ oxidoreductase (EC 1.1.1.85), encoded by cdf:CD630_09920.

Subsystem: Valine, leucine and isoleucine biosynthesis